Fatty acid synthesis in an organism or community that the file does not name
Subsystem of 4A10 (sirno/niche_expansion_data), a genome-scale metabolic model of an organism or community that the file does not name. It holds 15 reactions and 9 genes.
The model file names no subsystems; reactions are grouped by the subsystem or pathway that their identifiers have in BiGG, VMH, KEGG or MetaCyc, so a group may be only a fragment of its pathway.

reaction | equation | compartment | EC | gene rule | PMID
C100SN: Fatty acid biosynthesis (n-C10:0) | Acetoacetyl-ACP + 11 H+ + 3 Malonyl-[acyl-carrier protein] + 8 NADPH => 3 Acyl carrier protein + 3 CO2 + Decanoyl-ACP (n-C10:0ACP) + 4 H2O + 8 NADP+ | cytosol | - | SEED_fig_1060_7_peg_1226 or SEED_fig_1060_7_peg_73 | -
FASC120ACP: Fatty acid biosynthesis (n-C12:0) | Decanoyl-ACP (n-C10:0ACP) + 3 H+ + Malonyl-[acyl-carrier protein] + 2 NADPH => Acyl carrier protein + CO2 + Dodecanoyl-ACP (n-C12:0ACP) + H2O + 2 NADP+ | cytosol | - | SEED_fig_1060_7_peg_1226 or SEED_fig_1060_7_peg_73 | -
FASC140ACP: Fatty acid biosynthesis (n-C14:0) | Dodecanoyl-ACP (n-C12:0ACP) + 3 H+ + Malonyl-[acyl-carrier protein] + 2 NADPH => Acyl carrier protein + CO2 + H2O + Myristoyl-ACP (n-C14:0ACP) + 2 NADP+ | cytosol | - | SEED_fig_1060_7_peg_1226 or SEED_fig_1060_7_peg_73 | -
FASC160ACP: Fatty acid biosynthesis (n-C16:0) | 3 H+ + Malonyl-[acyl-carrier protein] + Myristoyl-ACP (n-C14:0ACP) + 2 NADPH => Acyl carrier protein + CO2 + H2O + 2 NADP+ + Palmitoyl-ACP (n-C16:0ACP) | cytosol | - | SEED_fig_1060_7_peg_1226 or SEED_fig_1060_7_peg_73 | -
FASC180ACP: Fatty acid biosynthesis (n-C18:0) | 3 H+ + Malonyl-[acyl-carrier protein] + 2 NADPH + Palmitoyl-ACP (n-C16:0ACP) => Acyl carrier protein + CO2 + H2O + 2 NADP+ + Octadecanoyl-ACP (n-C18:0ACP) | cytosol | - | SEED_fig_1060_7_peg_1226 or SEED_fig_1060_7_peg_73 | -
FASC200ACP: Fatty acid biosynthesis (n-C20:0) | 3 H+ + Malonyl-[acyl-carrier protein] + 2 NADPH + Octadecanoyl-ACP (n-C18:0ACP) => Acyl carrier protein + CO2 + H2O + 2 NADP+ + Eicosanoyl-ACP (n-C20:0) | cytosol | - | SEED_fig_1060_7_peg_1226 or SEED_fig_1060_7_peg_73 | -
FASC181ACP: Fatty acid biosynthesis (n-C18:1) | 2 H+ + Malonyl-[acyl-carrier protein] + NADPH + Palmitoyl-ACP (n-C16:0ACP) => Acyl carrier protein + CO2 + H2O + NADP+ + Cis-octadec-11-enoyl-[acyl-carrier protein] (n-C18:1) | cytosol | - | SEED_fig_1060_7_peg_1226 or SEED_fig_1060_7_peg_73 | -
KAS_HP2: KAS HP2 | 2 H+ + Malonyl-[acyl-carrier protein] + NADPH + Palmitoyl-ACP (n-C16:0ACP) => (R)-3-Hydroxyoctadecanoyl-[acyl-carrier protein] + Acyl carrier protein + CO2 + NADP+ | cytosol | - | SEED_fig_1060_7_peg_1226 or SEED_fig_1060_7_peg_3559 or SEED_fig_1060_7_peg_73 | -
FASC161ACP: Fatty acid biosynthesis (n-C16:1) | 2 H+ + Malonyl-[acyl-carrier protein] + Myristoyl-ACP (n-C14:0ACP) + NADPH => Acyl carrier protein + CO2 + H2O + Cis-hexadec-9-enoyl-[acyl-carrier protein] (n-C16:1) + NADP+ | cytosol | - | SEED_fig_1060_7_peg_1226 or SEED_fig_1060_7_peg_73 | -
KAS_HP: KAS HP | 2 H+ + Malonyl-[acyl-carrier protein] + Myristoyl-ACP (n-C14:0ACP) + NADPH => R-3-hydroxypalmitoyl-[acyl-carrier protein] + Acyl carrier protein + CO2 + NADP+ | cytosol | - | SEED_fig_1060_7_peg_1226 or SEED_fig_1060_7_peg_73 | -
FASC141ACP: Fatty acid biosynthesis (n-C14:1) | Dodecanoyl-ACP (n-C12:0ACP) + 2 H+ + Malonyl-[acyl-carrier protein] + NADPH => Acyl carrier protein + CO2 + H2O + NADP+ + Cis-tetradec-7-enoyl-[acyl-carrier protein] (n-C14:1) | cytosol | - | SEED_fig_1060_7_peg_1226 or SEED_fig_1060_7_peg_73 | -
C180SN | Acetoacetyl-ACP + 23 H+ + 7 Malonyl-[acyl-carrier protein] + 16 NADPH => 7 Acyl carrier protein + 7 CO2 + 8 H2O + 16 NADP+ + Octadecanoyl-ACP (n-C18:0ACP) | cytosol | - | SEED_fig_1060_7_peg_3559 | -
KAS13: B-ketoacyl synthetase (octadecanoate) | Acetyl-CoA + 23 H+ + 8 Malonyl-CoA + 16 NADPH => 8 CO2 + 9 CoA + 7 H2O + 16 NADP+ + Octadecanoate (n-C18:0) | cytosol | 2.3.1.41 | (SEED_fig_1060_7_peg_2500 and SEED_fig_1060_7_peg_3085) or (SEED_fig_1060_7_peg_1811 and SEED_fig_1060_7_peg_3708 and SEED_fig_1060_7_peg_3712 and SEED_fig_1060_7_peg_3852) or (SEED_fig_1060_7_peg_1811 and SEED_fig_1060_7_peg_2500 and SEED_fig_1060_7_peg_3559 and SEED_fig_1060_7_peg_3708 and SEED_fig_1060_7_peg_3712) | -
KAS17: B-ketoacyl synthetase (n-C18:1) | Acetyl-CoA + 22 H+ + 8 Malonyl-CoA + 15 NADPH => 8 CO2 + 9 CoA + 7 H2O + 15 NADP+ + Octadecenoate (n-C18:1) | cytosol | - | (SEED_fig_1060_7_peg_2500 and SEED_fig_1060_7_peg_3085) or (SEED_fig_1060_7_peg_1811 and SEED_fig_1060_7_peg_3708 and SEED_fig_1060_7_peg_3712 and SEED_fig_1060_7_peg_3852) or (SEED_fig_1060_7_peg_1811 and SEED_fig_1060_7_peg_2500 and SEED_fig_1060_7_peg_3559 and SEED_fig_1060_7_peg_3708 and SEED_fig_1060_7_peg_3712) | -
KAS7: B-ketoacyl synthetase (n-C16:1) | Acetyl-CoA + 19 H+ + 7 Malonyl-CoA + 13 NADPH => 7 CO2 + 8 CoA + 6 H2O + Hexadecenoate (n-C16:1) + 13 NADP+ | cytosol | - | (SEED_fig_1060_7_peg_2500 and SEED_fig_1060_7_peg_3085) or (SEED_fig_1060_7_peg_1811 and SEED_fig_1060_7_peg_3708 and SEED_fig_1060_7_peg_3712 and SEED_fig_1060_7_peg_3852) or (SEED_fig_1060_7_peg_1811 and SEED_fig_1060_7_peg_2500 and SEED_fig_1060_7_peg_3559 and SEED_fig_1060_7_peg_3708 and SEED_fig_1060_7_peg_3712) | -